Phosphatidylethanolamine Biosynthesis PE(14:1(9Z)/14:1(9Z)) (SMP0015086, PW015958)

Organism: Homo sapiens
Category: Metabolite Pathway / Metabolic

Summary
Phosphatidylethanolamines (PE) are a class of phospholipids that incorporate a phosphoric acid headgroup into a diacylglycerol backbone. They are the second most abundant phospholipid in eukaryotic cell membranes, and contrary to phosphatidylcholine, it is concentrated with phosphatidylserine in the cell membrane's inner leaflet. In Homo sapiens, there exist two phosphatidylethanolamine biosynthesis pathways. In the visualization, all enzymes that are dark green in colour are membrane-localized. The first pathway synthesizes phosphatidylethanolamine from ethanolamine via the Kennedy pathway. First, the cytosol-localized enzyme choline/ethanolamine kinase catalyzes the conversion of choline into phosphocholine. Second, choline-phosphate cytidylyltransferase, localized to the endoplasmic reticulum membrane, catalyzes the conversion of phosphocholine to CDP-choline. Last, choline/ethanolaminephosphotransferase catalyzes phosphatidylcholine biosynthesis from CDP-choline. It requires either magnesium or manganese ions as cofactors. Phosphatidylethanolamine is also synthesized from phosphatidylserine at the mitochondrial inner membrane by phosphatidylserine decarboxylase. Phosphatidylserine, itself, is synthesized using a base-exchange reaction with phosphatidylcholine. This reaction is catalyzed by phosphatidylserine synthase which is located in the endoplasmic reticulum membrane.

Reactions and transport
1. Ethanolamine + Adenosine triphosphate => Adenosine diphosphate + Hydrogen Ion + O-Phosphoethanolamine; catalysed by Choline kinase alpha (CHKA); EC 2.7.1.82
2. Cytidine triphosphate + O-Phosphoethanolamine => CDP-Ethanolamine + Pyrophosphate; catalysed by Ethanolamine-phosphate cytidylyltransferase (PCYT2); EC 2.7.7.14
3. CDP-Ethanolamine + DG(14:1(9Z)/14:1(9Z)/0:0) => Cytidine monophosphate + PE(14:1(9Z)/14:1(9Z)); catalysed by Choline/ethanolaminephosphotransferase 1 (CEPT1)
4. PC(14:1(9Z)/14:1(9Z)) + L-Serine => Choline + PS(14:1(9Z)/14:1(9Z)); catalysed by Phosphatidylserine synthase 1 (PTDSS1); EC 2.7.8.-
5. PS(14:1(9Z)/14:1(9Z)) => PE(14:1(9Z)/14:1(9Z)) + Carbon dioxide; catalysed by Phosphatidylserine decarboxylase proenzyme (PISD)

Linked pathways
Phosphatidylcholine Biosynthesis via PC(14:1(9Z)/14:1(9Z))

Proteins
Phosphatidylserine synthase 1 (PTDSS1, P48651); Phosphatidylserine decarboxylase proenzyme (PISD, Q9UG56); Ethanolamine-phosphate cytidylyltransferase (PCYT2, Q99447); Choline/ethanolaminephosphotransferase 1 (CEPT1, Q9Y6K0); Choline kinase alpha (CHKA, P35790)

Metabolites
Adenosine diphosphate; Adenosine triphosphate; CDP-Ethanolamine; Carbon dioxide; Choline; Cytidine monophosphate; Cytidine triphosphate; DG(14:1(9Z)/14:1(9Z)/0:0); Ethanolamine; Hydrogen Ion; L-Serine; O-Phosphoethanolamine; PC(14:1(9Z)/14:1(9Z)); PE(14:1(9Z)/14:1(9Z)); PS(14:1(9Z)/14:1(9Z)); Pyrophosphate

References
PMID 22791820, PMID 10893425, PMID 19915674, PMID 1618328, PMID 16554811, PMID 15489334, PMID 9083101, PMID 14702039